A KEGG organism pathway
Organism: Burkholderia sp. CCGE1003 (Prokaryotes > Bacteria > Betaproteobacteria > Burkholderia) (part 3 of 10)
Derived from the reference map by orthology, which does not show that the pathway is active here.

Reaction sequence 19:
5. 7,8-Dihydroneopterin 3'-triphosphate <=> 6-Carboxy-5,6,7,8-tetrahydropterin. 7,8-Dihydroneopterin 3'-triphosphate + H2O <=> 6-Carboxy-5,6,7,8-tetrahydropterin + Acetaldehyde + Triphosphate (R09959, EC 4.1.2.50). Catalysed by 6-pyruvoyltetrahydropterin/6-carboxytetrahydropterin synthase: BC1003_0008, BC1003_0080.
6. 6-Carboxy-5,6,7,8-tetrahydropterin <=> 7-Carboxy-7-carbaguanine. 6-Carboxy-5,6,7,8-tetrahydropterin <=> 7-Carboxy-7-carbaguanine + Ammonia (R10002, EC 4.3.99.3). Catalysed by 7-carboxy-7-deazaguanine synthase: BC1003_0079.
7. 7-Carboxy-7-carbaguanine <=> 7-Cyano-7-carbaguanine. 2 ATP + Ammonia + 7-Carboxy-7-carbaguanine <=> 2 AMP + 2 Diphosphate + 7-Cyano-7-carbaguanine (R09978, EC 6.3.4.20). Catalysed by 7-cyano-7-deazaguanine synthase: BC1003_0009, BC1003_0078.
8. 7-Cyano-7-carbaguanine <=> 7-Aminomethyl-7-carbaguanine. 7-Aminomethyl-7-carbaguanine + 2 NADP+ <=> 7-Cyano-7-carbaguanine + 2 NADPH + 2 H+ (R07605, EC 1.7.1.13). Catalysed by 7-cyano-7-deazaguanine reductase: BC1003_0363.

Reaction sequence 20:
1. Phosphoenolpyruvate + D-Erythrose 4-phosphate <=> 2-Dehydro-3-deoxy-D-arabino-heptonate 7-phosphate. Phosphoenolpyruvate + D-Erythrose 4-phosphate + H2O <=> 2-Dehydro-3-deoxy-D-arabino-heptonate 7-phosphate + Orthophosphate (R01826, EC 2.5.1.54). Catalysed by 3-deoxy-7-phosphoheptulonate synthase: BC1003_0451, BC1003_5377.
2. 2-Dehydro-3-deoxy-D-arabino-heptonate 7-phosphate <=> 3-Dehydroquinate. 2-Dehydro-3-deoxy-D-arabino-heptonate 7-phosphate <=> 3-Dehydroquinate + Orthophosphate (R03083, EC 4.2.3.4). Catalysed by 3-dehydroquinate synthase: BC1003_3195.
3. 3-Dehydroquinate <=> 3-Dehydroshikimate. 3-Dehydroquinate <=> 3-Dehydroshikimate + H2O (R03084, EC 4.2.1.10). Catalysed by 3-dehydroquinate dehydratase II: BC1003_3011, BC1003_5306.
4. 3-Dehydroshikimate <=> Shikimate. Shikimate + NADP+ <=> 3-Dehydroshikimate + NADPH + H+ (R02413, EC 1.1.1.25). Catalysed by shikimate dehydrogenase: BC1003_2112, BC1003_3005.
5. Shikimate <=> Shikimate 3-phosphate. ATP + Shikimate <=> ADP + Shikimate 3-phosphate (R02412, EC 2.7.1.71). Catalysed by shikimate kinase: BC1003_3196.
6. Shikimate 3-phosphate <=> 5-O-(1-Carboxyvinyl)-3-phosphoshikimate. Phosphoenolpyruvate + Shikimate 3-phosphate <=> Orthophosphate + 5-O-(1-Carboxyvinyl)-3-phosphoshikimate (R03460, EC 2.5.1.19). Catalysed by 3-phosphoshikimate 1-carboxyvinyltransferase: BC1003_2602.
7. 5-O-(1-Carboxyvinyl)-3-phosphoshikimate <=> Chorismate. 5-O-(1-Carboxyvinyl)-3-phosphoshikimate <=> Chorismate + Orthophosphate (R01714, EC 4.2.3.5). Catalysed by chorismate synthase: BC1003_2393.

Reaction sequence 21:
1. Betaine <=> N,N-Dimethylglycine. Betaine + NADH + H+ + Oxygen <=> N,N-Dimethylglycine + NAD+ + Formaldehyde + H2O (R13016, EC 1.14.13.251). Catalysed by glycine betaine monooxygenase A: BC1003_5883; glycine betaine monooxygenase B: BC1003_5884.
2. N,N-Dimethylglycine <=> Sarcosine. N,N-Dimethylglycine + 2 Oxidized ferredoxin + H2O <=> Sarcosine + Formaldehyde + 2 Reduced ferredoxin + 2 H+ (R13028, EC 1.5.7.3). Catalysed by N,N-dimethylglycine/sarcosine dehydrogenase: BC1003_5879; N,N-dimethylglycine/sarcosine dehydrogenase ferredoxin subunit: BC1003_5880; N,N-dimethylglycine/sarcosine catabolism electron transfer flavoprotein subunit alpha: BC1003_5881; N,N-dimethylglycine/sarcosine catabolism electron transfer flavoprotein subunit beta: BC1003_5882.
3. Sarcosine <=> Glycine. Sarcosine + H2O + Oxygen <=> Glycine + Formaldehyde + Hydrogen peroxide (R00610, EC 1.5.3.1). Catalysed by sarcosine oxidase, subunit alpha: BC1003_5866; sarcosine oxidase, subunit beta: BC1003_5864; sarcosine oxidase, subunit delta: BC1003_5865; sarcosine oxidase, subunit gamma: BC1003_5867. Alternatively: Sarcosine + Tetrahydrofolate + Oxygen <=> Glycine + 5,10-Methylenetetrahydrofolate + Hydrogen peroxide (R12967, EC 1.5.3.24). Catalysed by sarcosine oxidase, subunit alpha: BC1003_5866; sarcosine oxidase, subunit beta: BC1003_5864; sarcosine oxidase, subunit delta: BC1003_5865; sarcosine oxidase, subunit gamma: BC1003_5867. Alternatively: Sarcosine + 2 Oxidized ferredoxin + H2O <=> Glycine + Formaldehyde + 2 Reduced ferredoxin + 2 H+ (R13029, EC 1.5.7.3). Catalysed by N,N-dimethylglycine/sarcosine dehydrogenase: BC1003_5879; N,N-dimethylglycine/sarcosine dehydrogenase ferredoxin subunit: BC1003_5880; N,N-dimethylglycine/sarcosine catabolism electron transfer flavoprotein subunit alpha: BC1003_5881; N,N-dimethylglycine/sarcosine catabolism electron transfer flavoprotein subunit beta: BC1003_5882.
4. Glycine <=> L-Serine. 5,10-Methylenetetrahydrofolate + Glycine + H2O <=> Tetrahydrofolate + L-Serine (R00945, EC 2.1.2.1). Catalysed by glycine hydroxymethyltransferase: BC1003_0487, BC1003_5876.
5. L-Serine <=> Pyruvate. L-Serine <=> Pyruvate + Ammonia (R00220, EC 4.3.1.17, 4.3.1.19). Catalysed by L-serine dehydratase: BC1003_3428, BC1003_5863; threonine dehydratase: BC1003_0365, BC1003_1583, BC1003_1828, BC1003_5083.

Reaction sequence 22:
1. D-Fructose 6-phosphate <=> D-Glucosamine 6-phosphate. L-Glutamine + D-Fructose 6-phosphate <=> L-Glutamate + D-Glucosamine 6-phosphate (R00768, EC 2.6.1.16). Catalysed by glutamine---fructose-6-phosphate transaminase (isomerizing): BC1003_0295, BC1003_3291, BC1003_5601.
2. D-Glucosamine 6-phosphate <=> alpha-D-Glucosamine 1-phosphate. alpha-D-Glucosamine 1-phosphate <=> D-Glucosamine 6-phosphate (R02060, EC 5.4.2.10). Catalysed by phosphoglucosamine mutase: BC1003_2469.
3. alpha-D-Glucosamine 1-phosphate <=> N-Acetyl-alpha-D-glucosamine 1-phosphate. Acetyl-CoA + alpha-D-Glucosamine 1-phosphate <=> CoA + N-Acetyl-alpha-D-glucosamine 1-phosphate (R05332, EC 2.3.1.157). Catalysed by bifunctional UDP-N-acetylglucosamine pyrophosphorylase / glucosamine-1-phosphate N-acetyltransferase: BC1003_3292.
4. N-Acetyl-alpha-D-glucosamine 1-phosphate <=> UDP-N-acetyl-alpha-D-glucosamine. UTP + N-Acetyl-alpha-D-glucosamine 1-phosphate <=> Diphosphate + UDP-N-acetyl-alpha-D-glucosamine (R00416, EC 2.7.7.23). Catalysed by bifunctional UDP-N-acetylglucosamine pyrophosphorylase / glucosamine-1-phosphate N-acetyltransferase: BC1003_3292.
5. UDP-N-acetyl-alpha-D-glucosamine <=> UDP-N-acetyl-3-(1-carboxyvinyl)-D-glucosamine. Phosphoenolpyruvate + UDP-N-acetyl-alpha-D-glucosamine <=> UDP-N-acetyl-3-(1-carboxyvinyl)-D-glucosamine + Orthophosphate (R00660, EC 2.5.1.7). Catalysed by UDP-N-acetylglucosamine 1-carboxyvinyltransferase: BC1003_3162.
6. UDP-N-acetyl-3-(1-carboxyvinyl)-D-glucosamine <=> UDP-N-acetylmuramate. UDP-N-acetylmuramate + NAD+ <=> UDP-N-acetyl-3-(1-carboxyvinyl)-D-glucosamine + NADH + H+ (R03191, EC 1.3.1.98). Catalysed by UDP-N-acetylmuramate dehydrogenase: BC1003_2793. Alternatively: UDP-N-acetylmuramate + NADP+ <=> UDP-N-acetyl-3-(1-carboxyvinyl)-D-glucosamine + NADPH + H+ (R03192, EC 1.3.1.98). Catalysed by UDP-N-acetylmuramate dehydrogenase: BC1003_2793.

Reaction sequence 23:
1. Chorismate <=> Anthranilate. Chorismate + Ammonia <=> Anthranilate + Pyruvate + H2O (R00985, EC 4.1.3.27). Catalysed by anthranilate synthase component I: BC1003_3082; anthranilate synthase component II: BC1003_3083. Alternatively: Chorismate + L-Glutamine <=> Anthranilate + Pyruvate + L-Glutamate (R00986, EC 4.1.3.27). Catalysed by anthranilate synthase component I: BC1003_3082; anthranilate synthase component II: BC1003_3083.
2. Anthranilate <=> N-(5-Phospho-D-ribosyl)anthranilate. N-(5-Phospho-D-ribosyl)anthranilate + Diphosphate <=> Anthranilate + 5-Phospho-alpha-D-ribose 1-diphosphate (R01073, EC 2.4.2.18). Catalysed by anthranilate phosphoribosyltransferase: BC1003_3084.
3. N-(5-Phospho-D-ribosyl)anthranilate <=> 1-(2-Carboxyphenylamino)-1-deoxy-D-ribulose 5-phosphate (R03509, EC 5.3.1.24). Catalysed by phosphoribosylanthranilate isomerase: BC1003_4590.
4. 1-(2-Carboxyphenylamino)-1-deoxy-D-ribulose 5-phosphate <=> Indoleglycerol phosphate. 1-(2-Carboxyphenylamino)-1-deoxy-D-ribulose 5-phosphate <=> Indoleglycerol phosphate + CO2 + H2O (R03508, EC 4.1.1.48). Catalysed by indole-3-glycerol phosphate synthase: BC1003_3085.
5. Indoleglycerol phosphate <=> L-Tryptophan. L-Serine + Indoleglycerol phosphate <=> L-Tryptophan + D-Glyceraldehyde 3-phosphate + H2O (R02722, EC 4.2.1.20). Catalysed by tryptophan synthase alpha chain: BC1003_4587; tryptophan synthase beta chain: BC1003_4589.

Reaction sequence 24:
1. L-Glutamate <=> N-Acetyl-L-glutamate. Acetyl-CoA + L-Glutamate <=> CoA + N-Acetyl-L-glutamate (R00259, EC 2.3.1.1). Catalysed by glutamate N-acetyltransferase / amino-acid N-acetyltransferase: BC1003_3046; amino-acid N-acetyltransferase: BC1003_1132.
2. N-Acetyl-L-glutamate <=> N-Acetyl-L-glutamate 5-phosphate. ATP + N-Acetyl-L-glutamate <=> ADP + N-Acetyl-L-glutamate 5-phosphate (R02649, EC 2.7.2.8). Catalysed by acetylglutamate kinase: BC1003_0100.
3. N-Acetyl-L-glutamate 5-phosphate <=> N-Acetyl-L-glutamate 5-semialdehyde. N-Acetyl-L-glutamate 5-semialdehyde + Orthophosphate + NADP+ <=> N-Acetyl-L-glutamate 5-phosphate + NADPH + H+ (R03443, EC 1.2.1.38). Catalysed by N-acetyl-gamma-glutamyl-phosphate reductase: BC1003_3275, BC1003_5398.
4. N-Acetyl-L-glutamate 5-semialdehyde <=> N-Acetylornithine. N-Acetylornithine + 2-Oxoglutarate <=> N-Acetyl-L-glutamate 5-semialdehyde + L-Glutamate (R02283, EC 2.6.1.11). Catalysed by acetylornithine/N-succinyldiaminopimelate aminotransferase: BC1003_2723.
5. N-Acetylornithine <=> L-Ornithine. N-Acetylornithine + H2O <=> Acetate + L-Ornithine (R00669, EC 3.5.1.16). Catalysed by acetylornithine deacetylase: BC1003_1584, BC1003_4993. Alternatively: N-Acetylornithine + L-Glutamate <=> L-Ornithine + N-Acetyl-L-glutamate (R02282, EC 2.3.1.35). Catalysed by glutamate N-acetyltransferase / amino-acid N-acetyltransferase: BC1003_3046.

Reaction sequence 25:
1. Uracil <=> 5,6-Dihydrouracil. 5,6-Dihydrouracil + NAD+ <=> Uracil + NADH + H+ (R00977, EC 1.3.1.1). Catalysed by dihydropyrimidine dehydrogenase (NAD+) subunit PreT: BC1003_1072; dihydropyrimidine dehydrogenase (NAD+) subunit PreA: BC1003_1073.
2. 5,6-Dihydrouracil <=> 3-Ureidopropionate. 5,6-Dihydrouracil + H2O <=> 3-Ureidopropionate (R02269, EC 3.5.2.2). Catalysed by dihydropyrimidinase: BC1003_1075.
3. 3-Ureidopropionate <=> beta-Alanine. 3-Ureidopropionate + H2O <=> beta-Alanine + CO2 + Ammonia (R00905, EC 3.5.1.6). Catalysed by beta-ureidopropionase / N-carbamoyl-L-amino-acid hydrolase: BC1003_1071, BC1003_4388, BC1003_5004.
4. New starting compound: Thymine <=> (R)-5,6-Dihydrothymine. (R)-5,6-Dihydrothymine + NAD+ <=> Thymine + NADH + H+ (R11026, EC 1.3.1.1). Catalysed by dihydropyrimidine dehydrogenase (NAD+) subunit PreT: BC1003_1072; dihydropyrimidine dehydrogenase (NAD+) subunit PreA: BC1003_1073.
5. (R)-5,6-Dihydrothymine <=> (R)-3-Ureidoisobutyrate. (R)-5,6-Dihydrothymine + H2O <=> (R)-3-Ureidoisobutyrate (R03055, EC 3.5.2.2). Catalysed by dihydropyrimidinase: BC1003_1075.
6. (R)-3-Ureidoisobutyrate <=> (R)-3-Amino-2-methylpropanoate. (R)-3-Ureidoisobutyrate + H2O <=> (R)-3-Amino-2-methylpropanoate + CO2 + Ammonia (R04666, EC 3.5.1.6). Catalysed by beta-ureidopropionase / N-carbamoyl-L-amino-acid hydrolase: BC1003_1071, BC1003_4388, BC1003_5004.

Reaction sequence 26:
1. Acetyl-CoA + Oxaloacetate <=> Citrate. Reaction R00351 (BC1003_2770, BC1003_4601, BC1003_4324, BC1003_4610), as in step 1 of reaction sequence 4.
2. Citrate <=> cis-Aconitate. Reaction R01325 (BC1003_4613), as in step 2 of reaction sequence 4.
3. cis-Aconitate <=> Isocitrate. Reaction R01900 (BC1003_4613), as in step 2 of reaction sequence 4.
4. Isocitrate <=> Glyoxylate. Isocitrate <=> Succinate + Glyoxylate (R00479, EC 4.1.3.1). Catalysed by isocitrate/methylisocitrate lyase: BC1003_1258.
5. Acetyl-CoA + Glyoxylate <=> (S)-Malate. (S)-Malate + CoA <=> Acetyl-CoA + H2O + Glyoxylate (R00472, EC 2.3.3.9). Catalysed by malate synthase: BC1003_1254, BC1003_1689.
6. (S)-Malate <=> Oxaloacetate. Reaction R00342 (BC1003_4608), as in step 10 of reaction sequence 4.

Reaction sequence 27:
1. L-Aspartate <=> 4-Phospho-L-aspartate. Reaction R00480 (BC1003_1239), as in step 1 of reaction sequence 11.
2. 4-Phospho-L-aspartate <=> L-Aspartate 4-semialdehyde. Reaction R02291 (BC1003_4593), as in step 2 of reaction sequence 11.
3. L-Aspartate 4-semialdehyde <=> L-Homoserine. L-Homoserine + NAD+ <=> L-Aspartate 4-semialdehyde + NADH + H+ (R01773, EC 1.1.1.3). Catalysed by homoserine dehydrogenase: BC1003_1520. Alternatively: L-Homoserine + NADP+ <=> L-Aspartate 4-semialdehyde + NADPH + H+ (R01775, EC 1.1.1.3). Catalysed by homoserine dehydrogenase: BC1003_1520.
4. L-Homoserine <=> O-Phospho-L-homoserine. ATP + L-Homoserine <=> ADP + O-Phospho-L-homoserine (R01771, EC 2.7.1.39). Catalysed by homoserine kinase type II: BC1003_4554.
5. O-Phospho-L-homoserine <=> L-Threonine. O-Phospho-L-homoserine + H2O <=> L-Threonine + Orthophosphate (R01466, EC 4.2.3.1). Catalysed by threonine synthase: BC1003_1521.

Reaction sequence 28:
1. D-Glucose 1-phosphate <=> ADP-glucose. ATP + D-Glucose 1-phosphate <=> Diphosphate + ADP-glucose (R00948, EC 2.7.7.27). Catalysed by glucose-1-phosphate adenylyltransferase: BC1003_2173.
2. ADP-glucose <=> Amylose. ADP-glucose + Amylose <=> ADP + Amylose (R02421, EC 2.4.1.21). Catalysed by starch synthase: BC1003_2174, BC1003_3723.
3. Amylose <=> Starch (R02110, EC 2.4.1.18). Catalysed by 1,4-alpha-glucan branching enzyme: BC1003_4573.
4. Starch <=> Maltodextrin. Starch + n H2O <=> (n+1) Maltodextrin (R11261, EC 3.2.1.68). Catalysed by isoamylase: BC1003_3700, BC1003_4574.
5. Maltodextrin <=> 1-alpha-D-[(1->4)-alpha-D-Glucosyl](n-1)-alpha-D-glucopyranoside (R01824, EC 5.4.99.15). Catalysed by (1->4)-alpha-D-glucan 1-alpha-D-glucosylmutase: BC1003_4577.
6. 1-alpha-D-[(1->4)-alpha-D-Glucosyl](n-1)-alpha-D-glucopyranoside <=> alpha,alpha-Trehalose. 1-alpha-D-[(1->4)-alpha-D-Glucosyl](n-1)-alpha-D-glucopyranoside + H2O <=> alpha,alpha-Trehalose + Maltodextrin (R11256, EC 3.2.1.141). Catalysed by maltooligosyltrehalose trehalohydrolase: BC1003_4575.

Reaction sequence 29:
1. UDP <=> dUDP. Reaction R02018 (BC1003_3022, BC1003_5753, BC1003_3021), as in step 7 of reaction sequence 17.
2. dUDP <=> dUTP. Reaction R02331 (BC1003_1201), as in step 8 of reaction sequence 17.
3. dUTP <=> dUMP. dUTP + H2O <=> dUMP + Diphosphate (R02100, EC 3.6.1.23). Catalysed by dUTP diphosphatase: BC1003_2747.
4. dUMP <=> dTMP. dUMP + 5,10-Methylenetetrahydrofolate <=> Dihydrofolate + dTMP (R02101, EC 2.1.1.45). Catalysed by thymidylate synthase: BC1003_2560.
5. dTMP <=> dTDP. ATP + dTMP <=> ADP + dTDP (R02094, EC 2.7.4.9). Catalysed by dTMP kinase: BC1003_1653.
6. dTDP <=> dTTP. ATP + dTDP <=> ADP + dTTP (R02093, EC 2.7.4.6). Catalysed by nucleoside-diphosphate kinase: BC1003_1201.

Reaction sequence 30 (genes listed for only part of it):
1. AMP <=> IMP. Reaction R00181. No gene is listed for this step.
2. IMP <=> Inosine. IMP + H2O <=> Inosine + Orthophosphate (R01126, EC 3.1.3.5). Catalysed by 5'-nucleotidase: BC1003_0364; 5'/3'-nucleotidase: BC1003_1547.
3. From the substrate of step 1: AMP <=> Adenosine. AMP + H2O <=> Adenosine + Orthophosphate (R00183, EC 3.1.3.5). Catalysed by 5'-nucleotidase: BC1003_0364; 5'/3'-nucleotidase: BC1003_1547.
4. Adenosine <=> Inosine. Adenosine + H2O <=> Inosine + Ammonia (R01560, EC 3.5.4.4). Catalysed by purine-nucleoside/S-methyl-5'-thioadenosine phosphorylase / adenosine deaminase: BC1003_1555.
5. Inosine <=> Hypoxanthine. Inosine + Orthophosphate <=> Hypoxanthine + alpha-D-Ribose 1-phosphate (R01863, EC 2.4.2.1). Catalysed by purine-nucleoside/S-methyl-5'-thioadenosine phosphorylase / adenosine deaminase: BC1003_1555; purine/pyrimidine-nucleoside phosphorylase: BC1003_4500.
6. Hypoxanthine <=> Xanthine. Hypoxanthine + NAD+ + H2O <=> Xanthine + NADH + H+ (R01768, EC 1.17.1.4). Catalysed by xanthine dehydrogenase YagR molybdenum-binding subunit: BC1003_3702, BC1003_4274; xanthine dehydrogenase YagS FAD-binding subunit: BC1003_3703, BC1003_4273; xanthine dehydrogenase small subunit: BC1003_0522, BC1003_2638; xanthine dehydrogenase large subunit: BC1003_0523, BC1003_2639; xanthine dehydrogenase YagT iron-sulfur-binding subunit: BC1003_3704, BC1003_4272.
7. Xanthine <=> Urate. Xanthine + NAD+ + H2O <=> Urate + NADH + H+ (R02103, EC 1.17.1.4). Catalysed by xanthine dehydrogenase YagR molybdenum-binding subunit: BC1003_3702, BC1003_4274; xanthine dehydrogenase YagS FAD-binding subunit: BC1003_3703, BC1003_4273; xanthine dehydrogenase small subunit: BC1003_0522, BC1003_2638; xanthine dehydrogenase large subunit: BC1003_0523, BC1003_2639; xanthine dehydrogenase YagT iron-sulfur-binding subunit: BC1003_3704, BC1003_4272.

Reaction sequence 31:
1. IMP <=> Xanthosine 5'-phosphate. IMP + NAD+ + H2O <=> Xanthosine 5'-phosphate + NADH + H+ (R01130, EC 1.1.1.205). Catalysed by IMP dehydrogenase: BC1003_1312.
2. Xanthosine 5'-phosphate <=> GMP. ATP + Xanthosine 5'-phosphate + Ammonia <=> AMP + Diphosphate + GMP (R01230, EC 6.3.5.2). Catalysed by GMP synthase (glutamine-hydrolysing): BC1003_1314, BC1003_3480. Alternatively: ATP + Xanthosine 5'-phosphate + L-Glutamine + H2O <=> AMP + Diphosphate + GMP + L-Glutamate (R01231, EC 6.3.5.2). Catalysed by GMP synthase (glutamine-hydrolysing): BC1003_1314, BC1003_3480.
3. GMP <=> GDP. ATP + GMP <=> ADP + GDP (R00332, EC 2.7.4.8). Catalysed by guanylate kinase: BC1003_2678.
4. GDP <=> GTP. ATP + GDP <=> ADP + GTP (R00330, EC 2.7.4.6). Catalysed by nucleoside-diphosphate kinase: BC1003_1201.

Reaction sequence 32:
1. UMP <=> UDP. ATP + UMP <=> ADP + UDP (R00158, EC 2.7.4.22). Catalysed by uridylate kinase: BC1003_1290.
2. UDP <=> UTP. ATP + UDP <=> ADP + UTP (R00156, EC 2.7.4.6). Catalysed by nucleoside-diphosphate kinase: BC1003_1201.
3. UTP <=> CTP. ATP + UTP + Ammonia <=> ADP + Orthophosphate + CTP (R00571, EC 6.3.4.2). Catalysed by CTP synthase: BC1003_1183. Alternatively: ATP + UTP + L-Glutamine + H2O <=> ADP + Orthophosphate + CTP + L-Glutamate (R00573, EC 6.3.4.2). Catalysed by CTP synthase: BC1003_1183.
4. CTP <=> CDP. ATP + CDP <=> ADP + CTP (R00570, EC 2.7.4.6). Catalysed by nucleoside-diphosphate kinase: BC1003_1201.

Reaction sequence 33:
1. Sedoheptulose 7-phosphate <=> D-glycero-beta-D-manno-Heptose 7-phosphate (R05645, EC 5.3.1.28). Catalysed by D-sedoheptulose 7-phosphate isomerase: BC1003_0159.
2. D-glycero-beta-D-manno-Heptose 7-phosphate <=> D-glycero-beta-D-manno-Heptose 1,7-bisphosphate. ATP + D-glycero-beta-D-manno-Heptose 7-phosphate <=> ADP + D-glycero-beta-D-manno-Heptose 1,7-bisphosphate (R05646, EC 2.7.1.167). Catalysed by D-glycero-beta-D-manno-heptose-7-phosphate kinase: BC1003_1507, BC1003_2595.
3. D-glycero-beta-D-manno-Heptose 1,7-bisphosphate <=> D-glycero-beta-D-manno-Heptose 1-phosphate. D-glycero-beta-D-manno-Heptose 1,7-bisphosphate + H2O <=> D-glycero-beta-D-manno-Heptose 1-phosphate + Orthophosphate (R05647, EC 3.1.3.82). Catalysed by D-glycero-D-manno-heptose 1,7-bisphosphate phosphatase: BC1003_0408, BC1003_4060.
4. D-glycero-beta-D-manno-Heptose 1-phosphate <=> ADP-D-glycero-beta-D-manno-heptose. ATP + D-glycero-beta-D-manno-Heptose 1-phosphate <=> Diphosphate + ADP-D-glycero-beta-D-manno-heptose (R05644, EC 2.7.7.70). Catalysed by D-glycero-beta-D-manno-heptose 1-phosphate adenylyltransferase: BC1003_0226.
5. ADP-D-glycero-beta-D-manno-heptose <=> ADP-L-glycero-beta-D-manno-heptose (R05176, EC 5.1.3.20). Catalysed by ADP-L-glycero-D-manno-heptose 6-epimerase: BC1003_2594.

Reaction sequence 34:
1. L-Tyrosine <=> 3-(4-Hydroxyphenyl)pyruvate. L-Tyrosine + 2-Oxoglutarate <=> 3-(4-Hydroxyphenyl)pyruvate + L-Glutamate (R00734, EC 2.6.1.57, 2.6.1.9). Catalysed by histidinol-phosphate aminotransferase: BC1003_0308, BC1003_2604, BC1003_3159; aromatic-amino-acid transaminase: BC1003_2271, BC1003_3749.
2. 3-(4-Hydroxyphenyl)pyruvate <=> Homogentisate. 3-(4-Hydroxyphenyl)pyruvate + Oxygen <=> Homogentisate + CO2 (R02521, EC 1.13.11.27). Catalysed by 4-hydroxyphenylpyruvate dioxygenase: BC1003_3268, BC1003_4434, BC1003_6010.
3. Homogentisate <=> 4-Maleylacetoacetate. Homogentisate + Oxygen <=> 4-Maleylacetoacetate (R02519, EC 1.13.11.5). Catalysed by homogentisate 1,2-dioxygenase: BC1003_0502.
4. 4-Maleylacetoacetate <=> 4-Fumarylacetoacetate (R03181, EC 5.2.1.2). Catalysed by maleylacetoacetate isomerase: BC1003_0303.
5. 4-Fumarylacetoacetate <=> Acetoacetate + Fumarate. Acetoacetate + Fumarate <=> 4-Fumarylacetoacetate + H2O (R01364, EC 3.7.1.2). Catalysed by fumarylacetoacetase: BC1003_0503, BC1003_5911; fumarylacetoacetate (FAA) hydrolase: BC1003_0221.

Reaction sequence 35:
1. L-Histidine <=> Urocanate. L-Histidine <=> Urocanate + Ammonia (R01168, EC 4.3.1.3). Catalysed by histidine ammonia-lyase: BC1003_2186, BC1003_2655, BC1003_5667.
2. Urocanate <=> 4-Imidazolone-5-propanoate. 4-Imidazolone-5-propanoate <=> Urocanate + H2O (R02914, EC 4.2.1.49). Catalysed by urocanate hydratase: BC1003_2184.
3. 4-Imidazolone-5-propanoate <=> N-Formimino-L-glutamate. 4-Imidazolone-5-propanoate + H2O <=> N-Formimino-L-glutamate (R02288, EC 3.5.2.7). Catalysed by imidazolonepropionase: BC1003_2182.
4. N-Formimino-L-glutamate <=> N-Formyl-L-glutamate. N-Formimino-L-glutamate + H2O <=> N-Formyl-L-glutamate + Ammonia (R02286, EC 3.5.3.13). Catalysed by formimidoylglutamate deiminase: BC1003_2181.
5. N-Formyl-L-glutamate <=> L-Glutamate. N-Formyl-L-glutamate + H2O <=> Formate + L-Glutamate (R00525, EC 3.5.1.68). Catalysed by N-formylglutamate deformylase: BC1003_2180, BC1003_6032, BC1003_6042.

Reaction sequence 36:
1. L-Valine <=> 3-Methyl-2-oxobutanoic acid. Reaction R01214 (BC1003_2866), as in step 5 of reaction sequence 8.
2. 3-Methyl-2-oxobutanoic acid <=> 2-Dehydropantoate. 5,10-Methylenetetrahydrofolate + 3-Methyl-2-oxobutanoic acid + H2O <=> Tetrahydrofolate + 2-Dehydropantoate (R01226, EC 2.1.2.11). Catalysed by 3-methyl-2-oxobutanoate hydroxymethyltransferase: BC1003_0467.
3. 2-Dehydropantoate <=> (R)-Pantoate. (R)-Pantoate + NADP+ <=> 2-Dehydropantoate + NADPH + H+ (R02472, EC 1.1.1.169). Catalysed by 2-dehydropantoate 2-reductase: BC1003_0697, BC1003_1629, BC1003_2108, BC1003_3747, BC1003_4205, BC1003_4290, BC1003_5198, BC1003_6049.
4. New starting compound: L-Aspartate <=> beta-Alanine. L-Aspartate <=> beta-Alanine + CO2 (R00489, EC 4.1.1.11). Catalysed by aspartate 1-decarboxylase: BC1003_0870.
5. (R)-Pantoate + beta-Alanine <=> Pantothenate. ATP + (R)-Pantoate + beta-Alanine <=> AMP + Diphosphate + Pantothenate (R02473, EC 6.3.2.1). Catalysed by pantoate--beta-alanine ligase: BC1003_0871.

Reaction sequence 37:
1. Pantothenate <=> D-4'-Phosphopantothenate. ATP + Pantothenate <=> ADP + D-4'-Phosphopantothenate (R03018, EC 2.7.1.33). Catalysed by type III pantothenate kinase: BC1003_0228.
2. D-4'-Phosphopantothenate <=> (R)-4'-Phosphopantothenoyl-L-cysteine. CTP + D-4'-Phosphopantothenate + L-Cysteine <=> CMP + Diphosphate + (R)-4'-Phosphopantothenoyl-L-cysteine (R04231, EC 6.3.2.5). Catalysed by phosphopantothenoylcysteine decarboxylase / phosphopantothenate---cysteine ligase: BC1003_2745.
3. (R)-4'-Phosphopantothenoyl-L-cysteine <=> Pantetheine 4'-phosphate. (R)-4'-Phosphopantothenoyl-L-cysteine <=> Pantetheine 4'-phosphate + CO2 (R03269, EC 4.1.1.36). Catalysed by phosphopantothenoylcysteine decarboxylase / phosphopantothenate---cysteine ligase: BC1003_2745.
4. Pantetheine 4'-phosphate <=> Dephospho-CoA. ATP + Pantetheine 4'-phosphate <=> Diphosphate + Dephospho-CoA (R03035, EC 2.7.7.3). Catalysed by pantetheine-phosphate adenylyltransferase: BC1003_0306.
5. Dephospho-CoA <=> CoA. ATP + Dephospho-CoA <=> ADP + CoA (R00130, EC 2.7.1.24). Catalysed by dephospho-CoA kinase: BC1003_3041.

Reaction sequence 38:
1. Pimeloyl-[acyl-carrier protein] <=> 8-Amino-7-oxononanoate. Pimeloyl-[acyl-carrier protein] + L-Alanine <=> 8-Amino-7-oxononanoate + Acyl-carrier protein + CO2 (R10124, EC 2.3.1.47). Catalysed by 8-amino-7-oxononanoate synthase: BC1003_0196.
2. New starting compound: Pimeloyl-CoA <=> 8-Amino-7-oxononanoate. Pimeloyl-CoA + L-Alanine <=> 8-Amino-7-oxononanoate + CoA + CO2 (R03210, EC 2.3.1.47). Catalysed by 8-amino-7-oxononanoate synthase: BC1003_0196.
3. 8-Amino-7-oxononanoate <=> 7,8-Diaminononanoate. S-Adenosyl-L-methionine + 8-Amino-7-oxononanoate <=> S-Adenosyl-4-methylthio-2-oxobutanoate + 7,8-Diaminononanoate (R03231, EC 2.6.1.62). Catalysed by adenosylmethionine---8-amino-7-oxononanoate aminotransferase: BC1003_0197.
4. 7,8-Diaminononanoate <=> Dethiobiotin. ATP + 7,8-Diaminononanoate + CO2 <=> ADP + Orthophosphate + Dethiobiotin (R03182, EC 6.3.3.3). Catalysed by dethiobiotin synthetase: BC1003_0195.
5. Dethiobiotin <=> Biotin. Dethiobiotin + Sulfur donor + 2 S-Adenosyl-L-methionine + 2 e- + 2 H+ <=> Biotin + 2 L-Methionine + 2 5'-Deoxyadenosine (R01078, EC 2.8.1.6). Catalysed by biotin synthase: BC1003_0194.

Reaction sequence 39:
1. 3,4-Dihydroxyphenylacetate <=> 2-Hydroxy-5-carboxymethylmuconate semialdehyde. 3,4-Dihydroxyphenylacetate + Oxygen <=> 2-Hydroxy-5-carboxymethylmuconate semialdehyde (R03303, EC 1.13.11.15). Catalysed by 3,4-dihydroxyphenylacetate 2,3-dioxygenase: BC1003_4088.
2. 2-Hydroxy-5-carboxymethylmuconate semialdehyde <=> 5-Carboxymethyl-2-hydroxymuconate. 2-Hydroxy-5-carboxymethylmuconate semialdehyde + NAD+ + H2O <=> 5-Carboxymethyl-2-hydroxymuconate + NADH + H+ (R04418, EC 1.2.1.60). Catalysed by 5-carboxymethyl-2-hydroxymuconic-semialdehyde dehydrogenase: BC1003_4087.
3. 5-Carboxymethyl-2-hydroxymuconate <=> 5-Carboxy-2-oxohept-3-enedioate (R04379, EC 5.3.3.10). Catalysed by 5-carboxymethyl-2-hydroxymuconate isomerase: BC1003_4089.
4. 5-Carboxy-2-oxohept-3-enedioate <=> 2-Hydroxyhepta-2,4-dienedioate. 5-Carboxy-2-oxohept-3-enedioate <=> 2-Hydroxyhepta-2,4-dienedioate + CO2 (R04380, EC 4.1.1.68). Catalysed by 5-oxopent-3-ene-1,2,5-tricarboxylate decarboxylase / 2-hydroxyhepta-2,4-diene-1,7-dioate isomerase: BC1003_4085, BC1003_4086.
5. 2-Hydroxyhepta-2,4-dienedioate <=> 2-Oxohept-3-enedioate. 2-Oxohept-3-enedioate <=> 2-Hydroxyhepta-2,4-dienedioate (R04134, EC 5.3.3.-). Catalysed by 5-oxopent-3-ene-1,2,5-tricarboxylate decarboxylase / 2-hydroxyhepta-2,4-diene-1,7-dioate isomerase: BC1003_4085, BC1003_4086.

Reaction sequence 40:
1. D-Galactonate <=> 2-Dehydro-3-deoxy-D-galactonate. D-Galactonate <=> 2-Dehydro-3-deoxy-D-galactonate + H2O (R03033, EC 4.2.1.6). Catalysed by galactonate dehydratase: BC1003_1702, BC1003_2889.
2. 2-Dehydro-3-deoxy-D-galactonate <=> 2-Dehydro-3-deoxy-6-phospho-D-galactonate. ATP + 2-Dehydro-3-deoxy-D-galactonate <=> ADP + 2-Dehydro-3-deoxy-6-phospho-D-galactonate (R03387, EC 2.7.1.58). Catalysed by 2-dehydro-3-deoxygalactonokinase: BC1003_2988.
3. 2-Dehydro-3-deoxy-6-phospho-D-galactonate <=> D-Glyceraldehyde 3-phosphate. 2-Dehydro-3-deoxy-6-phospho-D-galactonate <=> Pyruvate + D-Glyceraldehyde 3-phosphate (R01064, EC 4.1.2.21). Catalysed by 2-dehydro-3-deoxyphosphogalactonate aldolase: BC1003_2987.
4. D-Glyceraldehyde 3-phosphate <=> 3-Phospho-D-glyceroyl phosphate. Reaction R01061 (BC1003_2967), as in step 3 of reaction sequence 3.
5. 3-Phospho-D-glyceroyl phosphate <=> 3-Phospho-D-glycerate. Reaction R01512 (BC1003_2863), as in step 2 of reaction sequence 3.

Reaction sequence 41:
1. L-Arginine <=> N2-Succinyl-L-arginine. Succinyl-CoA + L-Arginine <=> CoA + N2-Succinyl-L-arginine (R00832, EC 2.3.1.109). Catalysed by arginine N-succinyltransferase: BC1003_2157, BC1003_2158.
2. N2-Succinyl-L-arginine <=> N2-Succinyl-L-ornithine. N2-Succinyl-L-arginine + 2 H2O <=> N2-Succinyl-L-ornithine + CO2 + 2 Ammonia (R04189, EC 3.5.3.23). Catalysed by succinylarginine dihydrolase: BC1003_2155.
3. N2-Succinyl-L-ornithine <=> N-Succinyl-L-glutamate 5-semialdehyde. N2-Succinyl-L-ornithine + 2-Oxoglutarate <=> N-Succinyl-L-glutamate 5-semialdehyde + L-Glutamate (R04217, EC 2.6.1.81). Catalysed by succinylornithine aminotransferase: BC1003_2159.
4. N-Succinyl-L-glutamate 5-semialdehyde <=> N-Succinyl-L-glutamate. N-Succinyl-L-glutamate 5-semialdehyde + NAD+ + H2O <=> N-Succinyl-L-glutamate + NADH + H+ (R05049, EC 1.2.1.71). Catalysed by succinylglutamic semialdehyde dehydrogenase: BC1003_2156.
5. N-Succinyl-L-glutamate <=> L-Glutamate. N-Succinyl-L-glutamate + H2O <=> L-Glutamate + Succinate (R00411, EC 3.5.1.96). Catalysed by succinylglutamate desuccinylase: BC1003_2154.

Reaction sequence 42:
1. GTP <=> (8S)-3',8-Cyclo-7,8-dihydroguanosine 5'-triphosphate. GTP + S-Adenosyl-L-methionine + Reduced acceptor <=> (8S)-3',8-Cyclo-7,8-dihydroguanosine 5'-triphosphate + 5'-Deoxyadenosine + L-Methionine + Acceptor (R09394, EC 4.1.99.22). Catalysed by GTP 3',8-cyclase: BC1003_2531.
2. (8S)-3',8-Cyclo-7,8-dihydroguanosine 5'-triphosphate <=> Precursor Z. (8S)-3',8-Cyclo-7,8-dihydroguanosine 5'-triphosphate + H2O <=> Precursor Z + Diphosphate (R11372, EC 4.6.1.17). Catalysed by cyclic pyranopterin monophosphate synthase: BC1003_2873.

This pathway is Metabolic pathways - Burkholderia sp. CCGE1003.
KEGG pathway bgf01100
